One subsystem of Cecum.out.p_ctg.gfa.seq.fa.len.circular.fa.120 (ParkinsonLab/ChickenGIT_modeling), a genome-scale metabolic model of an organism or community that the file does not name: 5 reactions and 2 genes.

1. alpha-D-Glucose 1-phosphate 1,6-phosphomutase, EC 5.4.2.2, 2.7.5.1
   Glucose-1-phosphate <-> D-glucose-6-phosphate  (cytosol)
   Genes: Cecum_out_p_ctg_gfa_seq_fa_len_circular__662304_660985

2. D-Ribose 1,5-phosphomutase, EC 5.4.2.7, 2.7.5.6
   Ribose 1-phosphate <-> ribose-5-phosphate  (cytosol)
   Genes: Cecum_out_p_ctg_gfa_seq_fa_len_circular__662304_660985 or Cecum_out_p_ctg_gfa_seq_fa_len_circular__964261_965412

3. alpha-D-Hexose 1-phosphate 1,6-phosphomutase, EC 5.4.2.2, 2.7.5.1
   alpha-D-Hexose 1-phosphate <-> alpha-D-Hexose 6-phosphate  (cytosol)
   Genes: Cecum_out_p_ctg_gfa_seq_fa_len_circular__662304_660985

4. alpha-D-glucose 1,6-phosphomutase, EC 5.4.2.2, 2.7.5.1
   Glucose-1-phosphate <-> beta-D-Glucose 6-phosphate  (cytosol)
   Genes: Cecum_out_p_ctg_gfa_seq_fa_len_circular__662304_660985

5. D-Ribose 1,5-phosphomutase, EC 5.4.2.7, 2.7.5.6
   Ribose 1-phosphate <-> alpha-D-Ribose 5-phosphate  (cytosol)
   Genes: Cecum_out_p_ctg_gfa_seq_fa_len_circular__662304_660985 or Cecum_out_p_ctg_gfa_seq_fa_len_circular__964261_965412

Subsystem: UDP-alpha-D-glucose biosynthesis I